One subsystem of Enterobacter_hormaechei (RamanLab/Metabolic-Modelling-of-the-ISS-Microbiome), a genome-scale metabolic model of Enterobacter hormaechei: 5 reactions.
The model file names no subsystems; reactions are grouped by the subsystem or pathway that their identifiers have in BiGG, VMH, KEGG or MetaCyc, so a group may be only a fragment of its pathway.

1. O2 transport via diffusion
   O2 [extracellular space] <=> O2 [cytosol]
   MetaNetX MNXR102090

2. CO2 transporter via diffusion
   CO2 [extracellular space] <=> CO2 [cytosol]
   MetaNetX MNXR96810

3. Nucleoside transport (GTP)
   GTP [extracellular space] => GTP [cytosol]
   MetaNetX MNXR100462

4. chlorideion transport out via diffusion
   Cl- [extracellular space] => Cl- [cytosol]
   MetaNetX MNXR96797

5. nark
   Nitrite [extracellular space] => Nitrite [cytosol]
   MetaNetX MNXR101912

Subsystem: Transport, Outer Membrane Porin